One subsystem of AGORA2 Alistipes sp AL 1, a genome-scale metabolic model of Alistipes sp AL 1, version 2.01: 10 reactions and 7 genes.

- apoprotein + CoA => acyl carrier protein + H+ + adenosine 3,5-bismonophosphate(4-) in the cytosol. acyl-carrier protein synthase (EC 2.7.8.7), no gene assigned.
- 3-methyl-2-oxobutanoate + H2O + 5,10-Methylenetetrahydrofolate => 2-Dehydropantoate + 5,6,7,8-Tetrahydrofolate in the cytosol. 3-methyl-2-oxobutanoate hydroxymethyltransferase (EC 2.1.2.11), encoded by TA91_RS00495.
- 2-Dehydropantoate + H+ + NADPH <=> NADP+ + (R)-Pantoate in the cytosol. 2 dehydropantoate 2 reductase (EC 1.1.1.169), encoded by TA91_RS05045.
- beta-alanine + ATP + (R)-Pantoate => AMP + H+ + (R)-Pantothenate + Diphosphate in the cytosol. pantothenate synthase (EC 6.3.2.1), encoded by TA91_RS12835.
- ATP + (R)-Pantothenate => D-4-Phosphopantothenate + ADP + H+ in the cytosol. Pantothenate Kinase (EC 2.7.1.33), encoded by TA91_RS13070.
- D-4-Phosphopantothenate + ATP + L-cysteine => N-((R)-4-Phosphopantothenoyl)-L-cysteine + AMP + H+ + Diphosphate in the cytosol. Phosphopantothenate-Cysteine Ligase (EC 6.3.2.-, 6.3.2.5), encoded by TA91_RS08145.
- N-((R)-4-Phosphopantothenoyl)-L-cysteine + H+ => CO2 + Pantetheine 4-phosphate in the cytosol. Phosphopantothenoylcysteine Decarboxylase (EC 4.1.1.36), encoded by TA91_RS08145 and TA91_RS08145.
- ATP + H+ + Pantetheine 4-phosphate => Dephospho-CoA + Diphosphate in the cytosol. Phosphopantetheine Adenylyltransferase (Ec 2.7.7.3), encoded by TA91_RS07170.
- ATP + Dephospho-CoA => ADP + CoA + H+ in the cytosol. Dephospho Coenzyme A Kinase (EC 2.7.1.24), encoded by TA91_RS00935.
- D-4-Phosphopantothenate + CTP + L-cysteine => N-((R)-4-Phosphopantothenoyl)-L-cysteine + CMP + H+ + Diphosphate in the cytosol. (R)-4-Phosphopantothenate:L-Cysteine Ligase Ec:6.3.2.5, encoded by TA91_RS08145.

Subsystem: CoA synthesis